# Methane metabolism - Escherichia coli LY180
KEGG pathway ecol00680
Organism: Escherichia coli LY180 (Prokaryotes > Bacteria > Enterobacteria > Escherichia)
Derived from the reference map by orthology, which does not show that the pathway is active here.
Class: Metabolism > Energy metabolism

Methane is metabolized principally by methanotrophs and methanogens in the global carbon cycle. Methanotrophs consume methane as the only source of carbon, while methanogens produce methane as a metabolic byproduct. Methylotrophs, which are microorganisms that can obtain energy for growth by oxidizing one-carbon compounds, such as methanol and methane, are situated between methanotrophs and methanogens. Methanogens can obtain energy for growth by converting a limited number of substrates to methane under anaerobic conditions. Three types of methanogenic pathways are known: CO2 to methane, methanol to methane, and acetate to methane. Methanogens use 2-mercaptoethanesulfonate (CoM; coenzyme M) as the terminal methyl carrier in methanogenesis and have four enzymes for CoM biosynthesis. Coenzyme B-Coenzyme M heterodisulfide reductase (Hdr), requiring for the final reaction steps of methanogenic pathway, is divided into two types: cytoplasmic HdrABC in most methanogens and membrane-bound HdrED in Methanosarcina species. In methanotrophs and methyltrophs methane is oxidized to form formaldehyde, which is at the diverging point for further oxidation to CO2 for energy source and assimilation for biosynthesis. There are three pathways that convert formaldehyde to C2 or C3 compounds: serine pathway, ribulose monophosphate pathway, and xylulose monophosphate pathway. The first two pathways are found in prokaryotes and the third is found in yeast. As a special case of methylotrophs, various amines can be used as carbon sources in trimethylamine metabolism.

Formaldehyde assimilation, xylulose monophosphate pathway (module M00344, partly present)
Step 1: Formaldehyde => Glycerone. Reaction R01440. No gene is listed for this step.
Step 2: Glycerone => Glycerone phosphate. Reaction R01011. No gene is listed for this step.
Step 3: Glycerone phosphate <=> D-Fructose 1,6-bisphosphate. D-Fructose 1,6-bisphosphate <=> Glycerone phosphate + D-Glyceraldehyde 3-phosphate (R01068, EC 4.1.2.13). Catalysed by fructose-bisphosphate aldolase, class II: LY180_15055; fructose-bisphosphate aldolase, class I: LY180_10965.
Step 4: D-Fructose 1,6-bisphosphate => D-Fructose 6-phosphate. D-Fructose 1,6-bisphosphate + H2O <=> D-Fructose 6-phosphate + Orthophosphate (R00762, EC 3.1.3.11). Catalysed by fructose-1,6-bisphosphatase II: LY180_15105, LY180_20585; fructose-1,6-bisphosphatase I: LY180_22225.

Further reactions
Glycine => L-Serine. 5,10-Methylenetetrahydrofolate + Glycine + H2O <=> Tetrahydrofolate + L-Serine (R00945, EC 2.1.2.1). Catalysed by glycine hydroxymethyltransferase: glyA (LY180_13085).
2-Phospho-D-glycerate <=> Phosphoenolpyruvate. 2-Phospho-D-glycerate <=> Phosphoenolpyruvate + H2O (R00658, EC 4.2.1.11). Catalysed by enolase 1/2/3: eno (LY180_14120).
Phosphoenolpyruvate => Oxaloacetate. Orthophosphate + Oxaloacetate <=> H2O + Phosphoenolpyruvate + CO2 (R00345, EC 4.1.1.31). Catalysed by phosphoenolpyruvate carboxylase: LY180_20760.
Oxaloacetate => (S)-Malate. (S)-Malate + NAD+ <=> Oxaloacetate + NADH + H+ (R00342, EC 1.1.1.37). Catalysed by malate dehydrogenase: LY180_16680.
(2R)-3-Sulfolactate => 3-Sulfopyruvate. (2R)-3-Sulfolactate + NAD+ <=> 3-Sulfopyruvate + NADH + H+ (R07136, EC 1.1.1.37). Catalysed by malate dehydrogenase: LY180_16680.
D-Fructose 6-phosphate => D-Fructose 1,6-bisphosphate. ATP + D-Fructose 6-phosphate <=> ADP + D-Fructose 1,6-bisphosphate (R00756, EC 2.7.1.11). Catalysed by 6-phosphofructokinase 1: LY180_20535; 6-phosphofructokinase 2: LY180_08970.
L-Serine => 5,10-Methylenetetrahydromethanopterin. L-Serine + 5,6,7,8-Tetrahydromethanopterin <=> 5,10-Methylenetetrahydromethanopterin + Glycine + H2O (R09099, EC 2.1.2.1). Catalysed by glycine hydroxymethyltransferase: glyA.
Formate => CO2. Formate + NAD+ <=> H+ + CO2 + NADH (R00519, EC 1.17.1.9). Catalysed by formate dehydrogenase major subunit: LY180_20200, LY180_20205; formate dehydrogenase iron-sulfur subunit: LY180_20195; formate dehydrogenase subunit gamma: LY180_20190.
CO2 => Formate. CO2 + Hydrogen <=> Formate (R12754, EC 1.17.98.5). Catalysed by formate dehydrogenase (hydrogenase) / hydrogen-dependent carbon dioxide reductase: LY180_21420, LY180_21425.
S-(Hydroxymethyl)glutathione => S-Formylglutathione. S-(Hydroxymethyl)glutathione + NAD+ <=> S-Formylglutathione + NADH + H+ (R06983, EC 1.1.1.284). Catalysed by S-(hydroxymethyl)glutathione dehydrogenase / alcohol dehydrogenase: LY180_02170.
S-Formylglutathione => Formate. S-Formylglutathione + H2O <=> Formate + Glutathione (R00527, EC 3.1.2.12). Catalysed by S-formylglutathione hydrolase: LY180_02165, LY180_11260.
Trimethylamine N-oxide => Trimethylamine. Trimethylamine + 2 Ferricytochrome c + H2O <=> Trimethylamine N-oxide + 2 Ferrocytochrome c + 2 H+ (R02560, EC 1.7.2.3). Catalysed by trimethylamine-N-oxide reductase (cytochrome c): LY180_05225.

Other genes on the map
LY180_05220: trimethylamine N-oxide reductase cytochrome

Modules complete in this genome
Serine biosynthesis, glycerate-3P => serine (M00020)
